Sphingolipid metabolism in Methylobacterium extorquens (strain DSM 5838 / DM4)
Subsystem of Path2Models BMID000000140654, a genome-scale metabolic model of Methylobacterium extorquens (strain DSM 5838 / DM4). It holds 3 reactions and 3 genes.
The model assigns no subsystems; reactions are grouped by the KEGG pathway of their KEGG reaction, so a group may be only a fragment of its pathway. Arrows are two-way because the pipeline did not curate directions.

reaction | equation | compartment | EC | gene rule | PMID
MNXR56950_i: UDP-glucose:N-acylsphingosine D-glucosyltransferase | H(+) + UDP + beta-D-glucosyl-(1<->1)-ceramide <-> N-acylsphingosine + UDP-D-glucose(2-) | intracellular | 2.4.1.80 | METD_RS03175 or hpnI | -
MNXR14480_i: D-Glucosyl-N-acylsphingosine glucohydrolase | H2O + beta-D-glucosyl-(1<->1)-ceramide <-> N-acylsphingosine + D-glucopyranose | intracellular | 3.2.1.45, 3.2.1.62 | METD_RS03175 or hpnI | -
MNXR6417_i: Sulfatide sulfohydrolase | 2 H(+) + D-galactosyl-N-acylsphingosine + sulfate <-> galactosylceramide sulfate + H2O | intracellular | 3.1.6.1, 3.1.6.8 | MetaCyc_GJA1_871_MONOMER | -